A KEGG organism pathway
Organism: Isoptericola halotolerans (Prokaryotes > Bacteria > Actinomycetota > Isoptericola)
The steps and any description are KEGG's general ones. This genome's genes are matched to them by orthology.
Only part of this genome's gene assignments is listed here.

[Reaction sequence 1 (genes listed for only part of it)]
1) Pyruvate => (S)-2-Acetolactate. (S)-2-Acetolactate + CO2 <=> 2 Pyruvate (R00226, EC 2.2.1.6). Catalysed by acetolactate synthase I/III small subunit: ilvN (UQW22_11700).
2) (S)-2-Acetolactate <=> 3-Hydroxy-3-methyl-2-oxobutanoic acid (R05071, EC 1.1.1.86). Catalysed by ketol-acid reductoisomerase: ilvC (UQW22_11705).
3) 3-Hydroxy-3-methyl-2-oxobutanoic acid => (R)-2,3-Dihydroxy-3-methylbutanoate. (R)-2,3-Dihydroxy-3-methylbutanoate + NADP+ <=> 3-Hydroxy-3-methyl-2-oxobutanoic acid + NADPH + H+ (R04440, EC 1.1.1.86). Catalysed by ketol-acid reductoisomerase: ilvC.
- Alternative to steps 2-3: (S)-2-Acetolactate => (R)-2,3-Dihydroxy-3-methylbutanoate. (R)-2,3-Dihydroxy-3-methylbutanoate + NADP+ <=> (S)-2-Acetolactate + NADPH + H+ (R04439, EC 1.1.1.86). Catalysed by ketol-acid reductoisomerase: ilvC.
4) (R)-2,3-Dihydroxy-3-methylbutanoate => 3-Methyl-2-oxobutanoic acid. (R)-2,3-Dihydroxy-3-methylbutanoate <=> 3-Methyl-2-oxobutanoic acid + H2O (R04441, EC 4.2.1.9). Catalysed by dihydroxy-acid dehydratase: ilvD (UQW22_11645), ilvD (UQW22_11655).
5) 3-Methyl-2-oxobutanoic acid <=> L-Valine. Reaction R01214.
6) New starting compound: 2-Oxobutanoate => (S)-2-Aceto-2-hydroxybutanoate. Pyruvate + 2-Oxobutanoate <=> (S)-2-Aceto-2-hydroxybutanoate + CO2 (R08648, EC 2.2.1.6). Catalysed by acetolactate synthase I/III small subunit: ilvN.
7) (S)-2-Aceto-2-hydroxybutanoate <=> (R)-3-Hydroxy-3-methyl-2-oxopentanoate (R05069, EC 1.1.1.86). Catalysed by ketol-acid reductoisomerase: ilvC.
8) (R)-3-Hydroxy-3-methyl-2-oxopentanoate => (R)-2,3-Dihydroxy-3-methylpentanoate. (R)-2,3-Dihydroxy-3-methylpentanoate + NADP+ <=> (R)-3-Hydroxy-3-methyl-2-oxopentanoate + NADPH + H+ (R05068, EC 1.1.1.86). Catalysed by ketol-acid reductoisomerase: ilvC.
9) (R)-2,3-Dihydroxy-3-methylpentanoate => (S)-3-Methyl-2-oxopentanoic acid. (R)-2,3-Dihydroxy-3-methylpentanoate <=> (S)-3-Methyl-2-oxopentanoic acid + H2O (R05070, EC 4.2.1.9). Catalysed by dihydroxy-acid dehydratase: ilvD.
10) (S)-3-Methyl-2-oxopentanoic acid <=> L-Isoleucine. Reaction R02199.

[Reaction sequence 2 (genes listed for only part of it)]
1) L-Aspartate => 4-Phospho-L-aspartate. Reaction R00480.
2) 4-Phospho-L-aspartate => L-Aspartate 4-semialdehyde. Reaction R02291.
3) L-Aspartate 4-semialdehyde => (2S,4S)-4-Hydroxy-2,3,4,5-tetrahydrodipicolinate. L-Aspartate 4-semialdehyde + Pyruvate <=> (2S,4S)-4-Hydroxy-2,3,4,5-tetrahydrodipicolinate + H2O (R10147, EC 4.3.3.7). Catalysed by 4-hydroxy-tetrahydrodipicolinate synthase: dapA (UQW22_16660).
4) (2S,4S)-4-Hydroxy-2,3,4,5-tetrahydrodipicolinate => 2,3,4,5-Tetrahydrodipicolinate. 2,3,4,5-Tetrahydrodipicolinate + NAD+ + H2O <=> (2S,4S)-4-Hydroxy-2,3,4,5-tetrahydrodipicolinate + NADH + H+ (R04198, EC 1.17.1.8). Catalysed by 4-hydroxy-tetrahydrodipicolinate reductase: dapB (UQW22_16710). Alternatively: 2,3,4,5-Tetrahydrodipicolinate + NADP+ + H2O <=> (2S,4S)-4-Hydroxy-2,3,4,5-tetrahydrodipicolinate + NADPH + H+ (R04199, EC 1.17.1.8). Catalysed by 4-hydroxy-tetrahydrodipicolinate reductase: dapB.
5) 2,3,4,5-Tetrahydrodipicolinate => N-Succinyl-2-L-amino-6-oxoheptanedioate. Succinyl-CoA + 2,3,4,5-Tetrahydrodipicolinate + H2O <=> CoA + N-Succinyl-2-L-amino-6-oxoheptanedioate (R04365, EC 2.3.1.117). Catalysed by 2,3,4,5-tetrahydropyridine-2,6-dicarboxylate N-succinyltransferase: dapD (UQW22_18205).
6) N-Succinyl-2-L-amino-6-oxoheptanedioate => N-Succinyl-LL-2,6-diaminoheptanedioate. Reaction R04475.
7) N-Succinyl-LL-2,6-diaminoheptanedioate => LL-2,6-Diaminoheptanedioate. N-Succinyl-LL-2,6-diaminoheptanedioate + H2O <=> Succinate + LL-2,6-Diaminoheptanedioate (R02734, EC 3.5.1.18). Catalysed by succinyl-diaminopimelate desuccinylase: dapE (UQW22_18200).
8) LL-2,6-Diaminoheptanedioate <=> meso-2,6-Diaminoheptanedioate (R02735, EC 5.1.1.7). Catalysed by diaminopimelate epimerase: dapF (UQW22_16540).
9) meso-2,6-Diaminoheptanedioate => L-Lysine. meso-2,6-Diaminoheptanedioate <=> L-Lysine + CO2 (R00451, EC 4.1.1.20). Catalysed by diaminopimelate decarboxylase: lysA (UQW22_11080).

[Reaction sequence 3 (genes listed for only part of it)]
1) Glycerone phosphate <=> D-Glyceraldehyde 3-phosphate. D-Glyceraldehyde 3-phosphate <=> Glycerone phosphate (R01015, EC 5.3.1.1). Catalysed by triosephosphate isomerase (TIM): tpiA (UQW22_15170).
2) D-Glyceraldehyde 3-phosphate <=> 3-Phospho-D-glyceroyl phosphate. D-Glyceraldehyde 3-phosphate + Orthophosphate + NAD+ <=> 3-Phospho-D-glyceroyl phosphate + NADH + H+ (R01061, EC 1.2.1.12). Catalysed by glyceraldehyde 3-phosphate dehydrogenase (phosphorylating): gap (UQW22_15180).
3) 3-Phospho-D-glyceroyl phosphate <=> 3-Phospho-D-glycerate. Reaction R01512.
4) 3-Phospho-D-glycerate <=> 2-Phospho-D-glycerate. Reaction R01518.
5) 2-Phospho-D-glycerate <=> Phosphoenolpyruvate. 2-Phospho-D-glycerate <=> Phosphoenolpyruvate + H2O (R00658, EC 4.2.1.11). Catalysed by enolase 1/2/3: eno (UQW22_09770).
6) Phosphoenolpyruvate => Pyruvate. ATP + Pyruvate <=> ADP + Phosphoenolpyruvate (R00200, EC 2.7.1.40). Catalysed by pyruvate kinase: pyk (UQW22_15290).

[Reaction sequence 4 (genes listed for only part of it)]
1) D-Fructose 6-phosphate + D-Glyceraldehyde 3-phosphate <=> D-Erythrose 4-phosphate + D-Xylulose 5-phosphate (R01067, EC 2.2.1.1). Catalysed by transketolase: tkt (UQW22_15135).
2) D-Erythrose 4-phosphate + D-Fructose 6-phosphate <=> Sedoheptulose 7-phosphate + D-Glyceraldehyde 3-phosphate. Sedoheptulose 7-phosphate + D-Glyceraldehyde 3-phosphate <=> D-Erythrose 4-phosphate + D-Fructose 6-phosphate (R08575, EC 2.2.1.2). Catalysed by transaldolase: tal (UQW22_15140).
3) Sedoheptulose 7-phosphate + D-Glyceraldehyde 3-phosphate <=> D-Ribose 5-phosphate + D-Xylulose 5-phosphate (R01641, EC 2.2.1.1). Catalysed by transketolase: tkt.
4) D-Xylulose 5-phosphate <=> D-Ribulose 5-phosphate. D-Ribulose 5-phosphate <=> D-Xylulose 5-phosphate (R01529, EC 5.1.3.1). Catalysed by ribulose-phosphate 3-epimerase: rpe (UQW22_14505).
5) D-Ribulose 5-phosphate <=> D-Ribose 5-phosphate. Reaction R01056.

[Reaction sequence 5]
1) 3-Phospho-D-glycerate <=> 3-Phosphonooxypyruvate. 3-Phospho-D-glycerate + NAD+ <=> 3-Phosphonooxypyruvate + NADH + H+ (R01513, EC 1.1.1.95). Catalysed by D-3-phosphoglycerate dehydrogenase / 2-oxoglutarate reductase: serA (UQW22_16495).
2) 3-Phosphonooxypyruvate <=> O-Phospho-L-serine. O-Phospho-L-serine + 2-Oxoglutarate <=> 3-Phosphonooxypyruvate + L-Glutamate (R04173, EC 2.6.1.52). Catalysed by phosphoserine aminotransferase: serC (UQW22_09125).
3) O-Phospho-L-serine => L-Serine. O-Phospho-L-serine + H2O <=> L-Serine + Orthophosphate (R00582, EC 3.1.3.3). Catalysed by phosphoserine phosphatase: serB (UQW22_15900).

[Reaction sequence 6]
1) L-Serine => O-Acetyl-L-serine. L-Serine + Acetyl-CoA <=> O-Acetyl-L-serine + CoA (R00586, EC 2.3.1.30). Catalysed by serine O-acetyltransferase: cysE (UQW22_17345).
2) O-Acetyl-L-serine + Hydrogen sulfide => L-Cysteine. O-Acetyl-L-serine + Hydrogen sulfide <=> L-Cysteine + Acetate (R00897, EC 2.5.1.47). Catalysed by cysteine synthase: cysK (UQW22_17340).

[Reaction sequence 7 (genes listed for only part of it)]
1) L-Glutamate => L-Glutamyl 5-phosphate. ATP + L-Glutamate <=> ADP + L-Glutamyl 5-phosphate (R00239, EC 2.7.2.11). Catalysed by glutamate 5-kinase: proB (UQW22_12315).
2) L-Glutamyl 5-phosphate => L-Glutamate 5-semialdehyde. Reaction R03313.
3) L-Glutamate 5-semialdehyde => (S)-1-Pyrroline-5-carboxylate. L-Glutamate 5-semialdehyde <=> (S)-1-Pyrroline-5-carboxylate + H2O (R03314). Non-enzymatic.
4) (S)-1-Pyrroline-5-carboxylate => L-Proline. L-Proline + NADP+ <=> (S)-1-Pyrroline-5-carboxylate + NADPH + H+ (R01251, EC 1.5.1.2). Catalysed by pyrroline-5-carboxylate reductase: proC (UQW22_01525).

[Reaction sequence 8 (genes listed for only part of it)]
1) Carbamoyl phosphate + L-Ornithine => L-Citrulline. Carbamoyl phosphate + L-Ornithine <=> Orthophosphate + L-Citrulline (R01398, EC 2.1.3.3). Catalysed by ornithine carbamoyltransferase: argF (UQW22_16120).
2) L-Citrulline + L-Aspartate => N-(L-Arginino)succinate. Reaction R01954.
3) N-(L-Arginino)succinate => L-Arginine + Fumarate. N-(L-Arginino)succinate <=> Fumarate + L-Arginine (R01086, EC 4.3.2.1). Catalysed by argininosuccinate lyase: argH (UQW22_16105).

[Further reactions]
- L-Homoserine => O-Phospho-L-homoserine. ATP + L-Homoserine <=> ADP + O-Phospho-L-homoserine (R01771, EC 2.7.1.39). Catalysed by homoserine kinase: thrB (UQW22_11095).
- L-Homocysteine => L-Methionine. 5-Methyltetrahydrofolate + L-Homocysteine <=> Tetrahydrofolate + L-Methionine (R00946, EC 2.1.1.13). Catalysed by 5-methyltetrahydrofolate--homocysteine methyltransferase: metH (UQW22_13620).
- L-Homocysteine => L-Methionine. 5-Methyltetrahydropteroyltri-L-glutamate + L-Homocysteine <=> Tetrahydropteroyltri-L-glutamate + L-Methionine (R04405, EC 2.1.1.14). Catalysed by 5-methyltetrahydropteroyltriglutamate--homocysteine methyltransferase: metE (UQW22_06065).
- N-Acetyl-L-glutamate => N-Acetyl-L-glutamate 5-phosphate. ATP + N-Acetyl-L-glutamate <=> ADP + N-Acetyl-L-glutamate 5-phosphate (R02649, EC 2.7.2.8). Catalysed by acetylglutamate kinase: argB (UQW22_16130).
- N-Acetyl-L-glutamate 5-phosphate => N-Acetyl-L-glutamate 5-semialdehyde. N-Acetyl-L-glutamate 5-semialdehyde + Orthophosphate + NADP+ <=> N-Acetyl-L-glutamate 5-phosphate + NADPH + H+ (R03443, EC 1.2.1.38). Catalysed by N-acetyl-gamma-glutamyl-phosphate reductase: argC (UQW22_16140).
- 2-Dehydro-3-deoxy-D-arabino-heptonate 7-phosphate => 3-Dehydroquinate. 2-Dehydro-3-deoxy-D-arabino-heptonate 7-phosphate <=> 3-Dehydroquinate + Orthophosphate (R03083, EC 4.2.3.4). Catalysed by 3-dehydroquinate synthase: aroB (UQW22_14325).
- Shikimate 3-phosphate => 5-O-(1-Carboxyvinyl)-3-phosphoshikimate. Phosphoenolpyruvate + Shikimate 3-phosphate <=> Orthophosphate + 5-O-(1-Carboxyvinyl)-3-phosphoshikimate (R03460, EC 2.5.1.19). Catalysed by 3-phosphoshikimate 1-carboxyvinyltransferase: aroA (UQW22_10965).
- 5-O-(1-Carboxyvinyl)-3-phosphoshikimate => Chorismate. 5-O-(1-Carboxyvinyl)-3-phosphoshikimate <=> Chorismate + Orthophosphate (R01714, EC 4.2.3.5). Catalysed by chorismate synthase: aroC (UQW22_14315).
- L-Methionine => S-Adenosyl-L-methionine. Orthophosphate + Diphosphate + S-Adenosyl-L-methionine <=> ATP + L-Methionine + H2O (R00177, EC 2.5.1.6). Catalysed by S-adenosylmethionine synthetase: metK (UQW22_14445).
- Indoleglycerol phosphate => L-Tryptophan. L-Serine + Indoleglycerol phosphate <=> L-Tryptophan + D-Glyceraldehyde 3-phosphate + H2O (R02722, EC 4.2.1.20). Catalysed by tryptophan synthase alpha chain: trpA (UQW22_15310).
- O-Phospho-L-homoserine => L-Threonine. O-Phospho-L-homoserine + H2O <=> L-Threonine + Orthophosphate (R01466, EC 4.2.3.1). Catalysed by threonine synthase: thrC (UQW22_11090).
- D-Fructose 1,6-bisphosphate <=> D-Glyceraldehyde 3-phosphate. D-Fructose 1,6-bisphosphate <=> Glycerone phosphate + D-Glyceraldehyde 3-phosphate (R01068, EC 4.1.2.13). Catalysed by fructose-bisphosphate aldolase, class II: fbaA (UQW22_03035).
- (R)-2-Methylmalate => 2-Methylmaleate. (R)-2-Methylmalate <=> 2-Methylmaleate + H2O (R03896, EC 4.2.1.35). Catalysed by 3-isopropylmalate/(R)-2-methylmalate dehydratase large subunit: leuC (UQW22_11895); 3-isopropylmalate/(R)-2-methylmalate dehydratase small subunit: leuD (UQW22_11900).
- 2-Methylmaleate => D-erythro-3-Methylmalate. 2-Methylmaleate + H2O <=> D-erythro-3-Methylmalate (R03898, EC 4.2.1.35). Catalysed by 3-isopropylmalate/(R)-2-methylmalate dehydratase large subunit: leuC; 3-isopropylmalate/(R)-2-methylmalate dehydratase small subunit: leuD.
- Citrate <=> Isocitrate (R01324, EC 4.2.1.3). Catalysed by aconitate hydratase A / 2-methylisocitrate dehydratase: acnA (UQW22_13790).
- D-Ribose 5-phosphate => 5-Phospho-alpha-D-ribose 1-diphosphate. ATP + D-Ribose 5-phosphate <=> AMP + 5-Phospho-alpha-D-ribose 1-diphosphate (R01049, EC 2.7.6.1). Catalysed by ribose-phosphate pyrophosphokinase: UQW22_09610.
- 5-Phospho-alpha-D-ribose 1-diphosphate => 1-(5-Phospho-D-ribosyl)-ATP. 1-(5-Phospho-D-ribosyl)-ATP + Diphosphate <=> ATP + 5-Phospho-alpha-D-ribose 1-diphosphate (R01071, EC 2.4.2.17). Catalysed by ATP phosphoribosyltransferase: hisG (UQW22_14515).
- Phosphoribosyl-AMP => 5-(5-Phospho-D-ribosylaminoformimino)-1-(5-phosphoribosyl)-imidazole-4-carboxamide. Phosphoribosyl-AMP + H2O <=> 5-(5-Phospho-D-ribosylaminoformimino)-1-(5-phosphoribosyl)-imidazole-4-carboxamide (R04037, EC 3.5.4.19). Catalysed by phosphoribosyl-AMP cyclohydrolase: hisI (UQW22_15340).
- N-(5'-Phospho-D-1'-ribulosylformimino)-5-amino-1-(5''-phospho-D-ribosyl)-4-imidazolecarboxamide => D-erythro-1-(Imidazol-4-yl)glycerol 3-phosphate. N-(5'-Phospho-D-1'-ribulosylformimino)-5-amino-1-(5''-phospho-D-ribosyl)-4-imidazolecarboxamide + L-Glutamine <=> D-erythro-1-(Imidazol-4-yl)glycerol 3-phosphate + 1-(5'-Phosphoribosyl)-5-amino-4-imidazolecarboxamide + L-Glutamate (R04558, EC 4.3.2.10). Catalysed by imidazole glycerol-phosphate synthase subunit HisF: hisF (UQW22_15365); imidazole glycerol-phosphate synthase subunit HisH: hisH (UQW22_16255).
- L-Histidinol phosphate => L-Histidinol. L-Histidinol phosphate + H2O <=> L-Histidinol + Orthophosphate (R03013, EC 3.1.3.15). Catalysed by histidinol-phosphatase: hisN (UQW22_10955).
- L-Aspartate 4-semialdehyde => L-2,4-Diaminobutanoate. L-Glutamate + L-Aspartate 4-semialdehyde <=> 2-Oxoglutarate + L-2,4-Diaminobutanoate (R06977, EC 2.6.1.76). Catalysed by diaminobutyrate-2-oxoglutarate transaminase: ectB (UQW22_10255).
- 3-Methyl-2-oxobutanoic acid => alpha-Isopropylmalate. alpha-Isopropylmalate + CoA <=> Acetyl-CoA + 3-Methyl-2-oxobutanoic acid + H2O (R01213, EC 2.3.3.13). Catalysed by 2-isopropylmalate synthase: cimA (UQW22_11740), leuA (UQW22_12715).
- alpha-Isopropylmalate => (2R,3S)-3-Isopropylmalate. (2R,3S)-3-Isopropylmalate <=> alpha-Isopropylmalate (R10170, EC 4.2.1.33). Catalysed by 3-isopropylmalate/(R)-2-methylmalate dehydratase large subunit: leuC; 3-isopropylmalate/(R)-2-methylmalate dehydratase small subunit: leuD.
- L-Glutamate => L-Glutamine. ATP + L-Glutamate + Ammonia <=> ADP + Orthophosphate + L-Glutamine (R00253, EC 6.3.1.2). Catalysed by glutamine synthetase: UQW22_13135.
- L-Glutamine => L-Glutamate. 2 L-Glutamate + NADP+ <=> L-Glutamine + 2-Oxoglutarate + NADPH + H+ (R00114, EC 1.4.1.13). Catalysed by glutamate synthase (NADPH) large chain: gltB (UQW22_15300).
- Glycine <=> L-Serine. 5,10-Methylenetetrahydrofolate + Glycine + H2O <=> Tetrahydrofolate + L-Serine (R00945, EC 2.1.2.1). Catalysed by glycine hydroxymethyltransferase: glyA (UQW22_00090).
- (S)-1-Pyrroline-5-carboxylate => L-Proline. L-Proline + NAD+ <=> (S)-1-Pyrroline-5-carboxylate + NADH + H+ (R01248, EC 1.5.1.2). Catalysed by pyrroline-5-carboxylate reductase: proC.
- O-Phospho-L-serine => L-Cysteine. O-Phospho-L-serine + Hydrogen sulfide <=> L-Cysteine + Orthophosphate (R07274, EC 2.5.1.47). Catalysed by cysteine synthase: cysK.
- L-Histidinol => L-Histidine. L-Histidinol + 2 NAD+ + H2O <=> L-Histidine + 2 NADH + 2 H+ (R01158, EC 1.1.1.23). Catalysed by histidinol dehydrogenase: hisD (UQW22_16300).

This pathway is Biosynthesis of amino acids - Isoptericola halotolerans.
KEGG pathway iha01230
Class: Pathway map

[Modules complete in this genome]
- Valine/isoleucine biosynthesis, pyruvate => valine / 2-oxobutanoate => isoleucine (M00019)
- Serine biosynthesis, glycerate-3P => serine (M00020)
- Cysteine biosynthesis, serine => cysteine (M00021)
- Histidine biosynthesis, PRPP => histidine (M00026)
- Ornithine biosynthesis, glutamate => ornithine (M00028)
- Ectoine biosynthesis, aspartate => ectoine (M00033)
- Citrate cycle, first carbon oxidation, oxaloacetate => 2-oxoglutarate (M00010)
- Glycolysis, core module involving three-carbon compounds (M00002)
- PRPP biosynthesis, ribose-5P => PRPP (M00005)
- Pentose phosphate pathway, non-oxidative phase, fructose-6P => ribose-5P (M00007)
- Proline biosynthesis, glutamate => proline (M00015)
- Lysine biosynthesis, succinyl-DAP pathway, aspartate => lysine (M00016)
- Isoleucine biosynthesis, threonine => 2-oxobutanoate => isoleucine (M00570)
- Leucine biosynthesis, 2-oxoisovalerate => 2-oxoisocaproate (M00432)
